Pentose phosphate pathway - Synechococcus sp. CC9902
KEGG pathway sye00030
Organism: Synechococcus sp. CC9902 (Prokaryotes > Bacteria > Cyanobacteriota > Synechococcus)
The steps and any description are KEGG's general ones. This genome's genes are matched to them by orthology.
Class: Metabolism > Carbohydrate metabolism

[Pentose phosphate pathway (Pentose phosphate cycle) (module M00004, complete in this genome)]
1. beta-D-Glucose 6-phosphate => D-Glucono-1,5-lactone 6-phosphate. beta-D-Glucose 6-phosphate + NADP+ <=> D-Glucono-1,5-lactone 6-phosphate + NADPH + H+ (R02736, EC 1.1.1.363, 1.1.1.49). Catalysed by glucose-6-phosphate 1-dehydrogenase: Syncc9902_0748. Alternatively: beta-D-Glucose 6-phosphate + NAD+ <=> D-Glucono-1,5-lactone 6-phosphate + NADH + H+ (R10907, EC 1.1.1.363). Catalysed by glucose-6-phosphate 1-dehydrogenase: Syncc9902_0748.
2. D-Glucono-1,5-lactone 6-phosphate => 6-Phospho-D-gluconate. D-Glucono-1,5-lactone 6-phosphate + H2O <=> 6-Phospho-D-gluconate (R02035, EC 3.1.1.31). Catalysed by 6-phosphogluconolactonase: Syncc9902_1225.
3. 6-Phospho-D-gluconate => D-Ribulose 5-phosphate. 6-Phospho-D-gluconate + NADP+ <=> D-Ribulose 5-phosphate + CO2 + NADPH + H+ (R01528, EC 1.1.1.44). Catalysed by 6-phosphogluconate dehydrogenase: Syncc9902_1226. Alternatively: 6-Phospho-D-gluconate + NAD+ <=> D-Ribulose 5-phosphate + CO2 + NADH + H+ (R10221, EC 1.1.1.343). Catalysed by 6-phosphogluconate dehydrogenase: Syncc9902_1226.
4. D-Ribulose 5-phosphate <=> D-Xylulose 5-phosphate (R01529, EC 5.1.3.1). Catalysed by ribulose-phosphate 3-epimerase: Syncc9902_1230.
5. From the product of step 3: D-Ribulose 5-phosphate <=> D-Ribose 5-phosphate. D-Ribose 5-phosphate <=> D-Ribulose 5-phosphate (R01056, EC 5.3.1.6). Catalysed by ribose 5-phosphate isomerase A: Syncc9902_0601.
6. D-Ribose 5-phosphate + D-Xylulose 5-phosphate <=> Sedoheptulose 7-phosphate + D-Glyceraldehyde 3-phosphate. Sedoheptulose 7-phosphate + D-Glyceraldehyde 3-phosphate <=> D-Ribose 5-phosphate + D-Xylulose 5-phosphate (R01641, EC 2.2.1.1). Catalysed by transketolase: Syncc9902_0168.
7. Sedoheptulose 7-phosphate + D-Glyceraldehyde 3-phosphate <=> D-Erythrose 4-phosphate + D-Fructose 6-phosphate (R08575, EC 2.2.1.2). Catalysed by transaldolase: Syncc9902_1653.
8. D-Erythrose 4-phosphate + D-Xylulose 5-phosphate <=> D-Fructose 6-phosphate + D-Glyceraldehyde 3-phosphate. D-Fructose 6-phosphate + D-Glyceraldehyde 3-phosphate <=> D-Erythrose 4-phosphate + D-Xylulose 5-phosphate (R01067, EC 2.2.1.1). Catalysed by transketolase: Syncc9902_0168.
9. D-Fructose 6-phosphate <=> alpha-D-Glucose 6-phosphate. alpha-D-Glucose 6-phosphate <=> D-Fructose 6-phosphate (R13199, EC 5.3.1.9). Catalysed by glucose-6-phosphate isomerase: Syncc9902_1105.
10. alpha-D-Glucose 6-phosphate <=> beta-D-Glucose 6-phosphate (R02739, EC 5.3.1.9). Catalysed by glucose-6-phosphate isomerase: Syncc9902_1105.

[Further reactions]
* D-Fructose 1,6-bisphosphate <=> D-Glyceraldehyde 3-phosphate. D-Fructose 1,6-bisphosphate <=> Glycerone phosphate + D-Glyceraldehyde 3-phosphate (R01068, EC 4.1.2.13). Catalysed by fructose-bisphosphate aldolase, class I: Syncc9902_0796; fructose-bisphosphate aldolase, class II: Syncc9902_0797.
* 2-Dehydro-3-deoxy-6-phospho-D-gluconate <=> D-Glyceraldehyde 3-phosphate + Pyruvate (R05605, EC 4.1.2.14). Catalysed by 2-dehydro-3-deoxyphosphogluconate aldolase / (4S)-4-hydroxy-2-oxoglutarate aldolase: Syncc9902_2042.
* D-Ribose 5-phosphate <=> 5-Phospho-alpha-D-ribose 1-diphosphate. ATP + D-Ribose 5-phosphate <=> AMP + 5-Phospho-alpha-D-ribose 1-diphosphate (R01049, EC 2.7.6.1). Catalysed by ribose-phosphate pyrophosphokinase: Syncc9902_1371.
* D-Fructose 1,6-bisphosphate => D-Fructose 6-phosphate. D-Fructose 1,6-bisphosphate + H2O <=> D-Fructose 6-phosphate + Orthophosphate (R00762, EC 3.1.3.11). Catalysed by fructose-1,6-bisphosphatase II / sedoheptulose-1,7-bisphosphatase: Syncc9902_1229.
* alpha-D-Glucose 6-phosphate <=> beta-D-Fructose 6-phosphate (R02740, EC 5.3.1.9). Catalysed by glucose-6-phosphate isomerase: Syncc9902_1105.
* D-Ribose <=> D-Ribose 5-phosphate. ATP + D-Ribose <=> ADP + D-Ribose 5-phosphate (R01051, EC 2.7.1.15). Catalysed by ribokinase: Syncc9902_1813.
* alpha-D-Ribose 1-phosphate <=> D-Ribose 5-phosphate (R01057, EC 5.4.2.2). Catalysed by phosphoglucomutase: Syncc9902_0392.
* 2-Deoxy-D-ribose 5-phosphate <=> D-Glyceraldehyde 3-phosphate. 2-Deoxy-D-ribose 5-phosphate <=> D-Glyceraldehyde 3-phosphate + Acetaldehyde (R01066, EC 4.1.2.4). Catalysed by deoxyribose-phosphate aldolase: Syncc9902_0657.
* Deoxyribose <=> 2-Deoxy-D-ribose 5-phosphate. 2-Deoxy-D-ribose 5-phosphate + ADP <=> Deoxyribose + ATP (R02750, EC 2.7.1.15). Catalysed by ribokinase: Syncc9902_1813.

[Modules complete in this genome]
* Pentose phosphate pathway (Pentose phosphate cycle) (M00004)
* PRPP biosynthesis, ribose-5P => PRPP (M00005)
* Pentose phosphate pathway, oxidative phase, glucose-6P => ribulose-5P (M00006)
* Pentose phosphate pathway, non-oxidative phase, fructose-6P => ribose-5P (M00007)
